Galactose metabolism in Staphylococcus epidermidis VCU127
Subsystem of AGORA2 Staphylococcus epidermidis VCU127, a genome-scale metabolic model of Staphylococcus epidermidis VCU127, version 2.01. It holds 6 reactions and 11 genes.

1. 6-phospho-beta-galactosidase (6PGALSZ2i), EC 3.2.1.85
   Water + Lactose 6-phosphate <-> 6-Phospho-D-galactose + beta D-glucose  (cytosol)
   Genes: lacG [WP_001832731.1] or SEVCU127_RS09970

2. galactose-6-phosphate isomerase (GAL6PI), EC 5.3.1.26
   6-Phospho-D-galactose <-> D-Tagatose 6-phosphate  (cytosol)
   Genes: SEVCU127_RS09855 or SEVCU127_RS09860

3. 2-dehydro-3-deoxy-6-phosphogalactonate aldolase (DDPGALA), EC 4.1.2.21
   2-Dehydro-3-deoxy-D-galactonate 6-phosphate <-> Glyceraldehyde 3-phosphate + Pyruvate  (cytosol)
   Genes: SEVCU127_RS09160 or folB [WP_001832204.1] or EQW00_RS00720 [WP_001830526.1]

4. Tagatose-bisphosphate aldolase (TGBPA), EC 4.1.2.40
   D-Tagatose 1,6-biphosphate <-> Dihydroxyacetone phosphate + Glyceraldehyde 3-phosphate  (cytosol)
   Genes: SEVCU127_RS09870

5. UTP-Glucose-1-Phosphate Uridylyltransferase (GALU), EC 2.7.7.9
   D-Glucose 1-phosphate + proton + UTP <-> Diphosphate + UDPglucose  (cytosol)
   Genes: SEVCU127_RS00825 or WP_002489891.1

6. UDPglucose 4-Epimerase (UDPG4E), EC 5.1.3.2
   UDPglucose <-> UDP-D-galactose(2-)  (cytosol)
   Genes: EQW00_RS11050 [WP_001832307.1]